Pathway: Lysosome - Saccharolobus islandicus M.14.25
KEGG pathway sia04142
Organism: Saccharolobus islandicus M.14.25 (Prokaryotes > Archaea > Thermoproteota > Saccharolobus)
Projected from a reference pathway through KEGG orthologs, so not all of it need apply to this organism.
Class: Cellular Processes > Transport and catabolism

[Genes]
* M1425_2319: Beta-glucuronidase [K01195; EC 3.2.1.31]
* M1425_2300: Alpha-L-fucosidase [K01206; EC 3.2.1.51]
